One subsystem of AGORA2 Escherichia coli XH001, a genome-scale metabolic model of Escherichia coli XH001, version 2.01: 33 reactions and 41 genes.

reaction | equation | compartment | EC | gene rule | PMID
6-phospho-beta-glucosidase | Water + Salicin 6-phosphate -> 2-(Hydroxymethyl)phenol + D-Glucose 6-phosphate | cytosol | 3.2.1.86 | IAM_RS12535 or IAM_RS13640 | -
alpha-D-Glucose 6-phosphate ketol-isomerase | D-Glucose 6-phosphate <-> beta-D-glucose 6-phosphate | cytosol | 5.3.1.9 | IAM_RS07530 | -
beta-D-Glucose 6-phosphate ketol-isomerase | beta-D-glucose 6-phosphate <-> D-Fructose 6-phosphate | cytosol | 5.3.1.9 | IAM_RS07530 | -
Phosphofructokinase | ATP + D-Fructose 6-phosphate -> ADP + D-Fructose 1,6-bisphosphate + proton | cytosol | 2.7.1.11 | 1069495.4.152_23.peg or 1069495.4.2215_22.peg | -
Fructose-Bisphosphate Aldolase | D-Fructose 1,6-bisphosphate <-> Dihydroxyacetone phosphate + Glyceraldehyde 3-phosphate | cytosol | 4.1.2.13 | 1069495.4.2095_5.peg or 1069495.4.2383_4.peg | -
Triose-Phosphate Isomerase | Dihydroxyacetone phosphate <-> Glyceraldehyde 3-phosphate | cytosol | 5.3.1.1 | 1069495.4.2211_45.peg | -
Glyceraldehyde-3-Phosphate Dehydrogenase | Glyceraldehyde 3-phosphate + Nicotinamide adenine dinucleotide + hydrogenphosphate <-> 3-Phospho-D-glyceroyl phosphate + proton + Nicotinamide adenine dinucleotide - reduced | cytosol | 1.2.1.12, 1.2.1.59 | 1069495.4.3402_11.peg | -
Acylphosphatase | 3-Phospho-D-glyceroyl phosphate + Water -> 3-Phospho-D-glycerate + proton + hydrogenphosphate | cytosol | 3.6.1.7 | IAM_RS01725 | -
Phosphoglycerate Kinase | 3-Phospho-D-glycerate + ATP <-> 3-Phospho-D-glyceroyl phosphate + ADP | cytosol | 2.7.2.3 | 1069495.4.2094_30.peg | -
Phosphoglycerate Mutase | D-Glycerate 2-phosphate <-> 3-Phospho-D-glycerate | cytosol | 5.4.2.1, 5.4.2.11, 5.4.2.12 | 1069495.4.2733_33.peg or 1069495.4.420_33.peg or 1069495.4.4263_34.peg | -
Fructose-Bisphosphatase | D-Fructose 1,6-bisphosphate + Water -> D-Fructose 6-phosphate + hydrogenphosphate | cytosol | 3.1.3.11 | 1069495.4.1755_8.peg or 1069495.4.2090_10.peg or 1069495.4.2205_10.peg | -
Glucose-6-Phosphate Isomerase | D-Glucose 6-phosphate <-> D-Fructose 6-phosphate | cytosol | 5.3.1.9 | 1069495.4.3180_27.peg | -
phosphoglucomutase | beta D-Glucose 1-phosphate <-> beta-D-glucose 6-phosphate | cytosol | 5.4.2.2 | IAM_RS15720 | -
Phosphoglucomutase | D-Glucose 1-phosphate <-> D-Glucose 6-phosphate | cytosol | 5.4.2.2, 5.4.2.5, 5.4.2.8 | IAM_RS04340 | -
Salicin 6 phosphate glucohydrolase | Water + Salicin 6-phosphate -> 2-(Hydroxymethyl)phenol + beta-D-glucose 6-phosphate | cytosol | 3.2.1.86 | IAM_RS18340 or (IAM_RS13640 or IAM_RS12535) | -
Arbutin 6-phosphate glucohydrolase | Arbutin 6-phosphate + Water -> D-Glucose 6-phosphate + Hydroquinone | cytosol | 3.2.1.86 | IAM_RS12535 or IAM_RS13640 | -
Arbutin 6-phosphate glucohydrolase | Arbutin 6-phosphate + Water -> beta-D-glucose 6-phosphate + Hydroquinone | cytosol | 3.2.1.86 | IAM_RS18340 or (IAM_RS13640 or IAM_RS12535) | -
Acetyl Coenzyme A Synthetase | Acetate + ATP + Coenzyme A -> Acetyl-CoA + AMP + Diphosphate | cytosol | 6.2.1.1 | IAM_RS04890 | -
pyruvate dehydrogenase (dihydrolipoamide) reversible | S-Acetyldihydrolipoamide + Coenzyme A <-> Acetyl-CoA + dihydrolipoamide | cytosol | 2.3.1.12 | IAM_RS16240 | -
pyruvate dehydrogenase (dihydrolipoamide dehydrogenase) | dihydrolipoamide + Nicotinamide adenine dinucleotide -> proton + lipoamide + Nicotinamide adenine dinucleotide - reduced | cytosol | 1.8.1.4 | IAM_RS16245 or IAM_RS16245 or IAM_RS06905 | -
alcohol dehydrogenase (ethanol) | Ethanol + Nicotinamide adenine dinucleotide <-> Acetaldehyde + proton + Nicotinamide adenine dinucleotide - reduced | cytosol | 1.1.1.1, 1.1.1.71 | IAM_RS01575 or IAM_RS03925 or IAM_RS09185 or IAM_RS15320 or IAM_RS07000 | -
6-phospho-beta-glucosidase | 6-Phospho-beta-D-glucosyl-(1,4)-D-glucose + Water -> D-Glucose 6-phosphate + D-glucose | cytosol | 3.2.1.86 | IAM_RS12535 or IAM_RS13640 | -
aldose 1-epimerase (glucose), reversible | beta D-glucose <-> D-glucose | cytosol | 5.1.3.3 | IAM_RS20690 | -
Hexokinase (D-Glucose:ATP) | ATP + D-glucose -> ADP + D-Glucose 6-phosphate + proton | cytosol | 2.7.1.1, 2.7.1.2 | IAM_RS19610 | -
Enolase | D-Glycerate 2-phosphate <-> Water + Phosphoenolpyruvate | cytosol | 4.2.1.11 | 1069495.4.982_3.peg | -
Pyruvate Kinase | ADP + proton + Phosphoenolpyruvate -> ATP + Pyruvate | cytosol | 2.7.1.40 | 1069495.4.103_36.peg or 1069495.4.291_36.peg | -
L-Lactate Dehydrogenase | L-lactate + Nicotinamide adenine dinucleotide <-> proton + Nicotinamide adenine dinucleotide - reduced + Pyruvate | cytosol | 1.1.1.27 | IAM_RS02205 | -
phosphoenolpyruvate synthase | ATP + Water + Pyruvate -> AMP + 2 proton + Phosphoenolpyruvate + hydrogenphosphate | cytosol | 2.7.9.2 | IAM_RS22075 | -
fructose-1-phosphate kinase | ATP + D-Fructose 1-phosphate -> ADP + D-Fructose 1,6-bisphosphate + proton | cytosol | 2.7.1.56 | unknown gene and IAM_RS11645 | -
Glucose-1-phosphatase, irreversible | D-Glucose 1-phosphate + Water -> D-glucose + hydrogenphosphate | cytosol | - | IAM_RS05185 | -
glucose-1-phosphate adenylyltransferase | ATP + D-Glucose 1-phosphate + proton -> ADP alpha-D-glucoside(2-) + Diphosphate | cytosol | 2.7.7.27 | IAM_RS11230 and unknown gene | -
ATPD-glucose 6-phosphotransferase | ATP + beta D-glucose -> ADP + beta-D-glucose 6-phosphate + proton | cytosol | 2.7.1.1 | IAM_RS19610 | -
Phosphofructokinase | ATP + D-Tagatose 6-phosphate -> ADP + proton + D-Tagatose 1,6-biphosphate | cytosol | 2.7.1.11 | (unknown gene and IAM_RS11645) or IAM_RS12080 | -

Genes: IAM_RS12535, IAM_RS13640, IAM_RS18340, IAM_RS04890, IAM_RS01725, IAM_RS01575, IAM_RS03925, IAM_RS09185, IAM_RS15320, IAM_RS07000, 1069495.4.982_3.peg, 1069495.4.2095_5.peg, 1069495.4.2383_4.peg, 1069495.4.1755_8.peg, 1069495.4.2090_10.peg, 1069495.4.2205_10.peg, IAM_RS11645, IAM_RS05185, IAM_RS07530, IAM_RS20690, 1069495.4.3402_11.peg, IAM_RS11230, IAM_RS19610, IAM_RS02205, IAM_RS16240, IAM_RS16245, IAM_RS06905, 1069495.4.152_23.peg, 1069495.4.2215_22.peg, IAM_RS12080, 1069495.4.3180_27.peg, 1069495.4.2094_30.peg, 1069495.4.2733_33.peg, 1069495.4.420_33.peg, 1069495.4.4263_34.peg, IAM_RS04340, IAM_RS15720, IAM_RS22075, 1069495.4.103_36.peg, 1069495.4.291_36.peg, 1069495.4.2211_45.peg

Subsystem: Glycolysis/gluconeogenesis